A KEGG organism pathway
Organism: Caulobacter sp. ErkDOM-YI (Prokaryotes > Bacteria > Alphaproteobacteria > Caulobacter)
Derived from the reference map by orthology, which does not show that the pathway is active here.
Only part of this genome's gene assignments is listed here.

## Reactions
GTP => 2,5-Diamino-6-(5-phospho-D-ribosylamino)pyrimidin-4(3H)-one. GTP + 4 H2O <=> Formate + 2,5-Diamino-6-(5-phospho-D-ribosylamino)pyrimidin-4(3H)-one + 2 Orthophosphate (R00425, EC 3.5.4.25). Catalysed by 3,4-dihydroxy 2-butanone 4-phosphate synthase / GTP cyclohydrolase II: ribB (ACN2C6_12945).
D-Ribulose 5-phosphate => L-3,4-Dihydroxybutan-2-one 4-phosphate. D-Ribulose 5-phosphate <=> L-3,4-Dihydroxybutan-2-one 4-phosphate + Formate (R07281, EC 4.1.99.12). Catalysed by 3,4-dihydroxy 2-butanone 4-phosphate synthase / GTP cyclohydrolase II: ribB.

This pathway is Riboflavin metabolism - Caulobacter sp. ErkDOM-YI.
KEGG pathway caue00740
Class: Metabolism > Metabolism of cofactors and vitamins
